AGORA2 Lactococcus lactis subsp lactis YF11: Alanine and aspartate metabolism
Organism: Lactococcus lactis subsp lactis YF11
8 reactions and 11 genes.
Reactions are grouped by the subsystem they have in other AGORA2 strains.

1. L-alanine dehydrogenase, EC 1.4.1.1
   L-alanine + H2O + NAD+ → H+ + NADH + Ammonium + Pyruvate  (cytoplasm)
   Genes: 1149132.3.1134.peg

2. Alanine Racemase, EC 5.1.1.1
   L-alanine ⇌ D-alanine  (cytoplasm)
   Genes: 1149132.3.773.peg
   Rhea 20252; KEGG R00401; MetaNetX MNXR95693

3. D-alanine--D-alanine ligase (EC 6.3.2.4)
   2 D-alanine + ATP → ADP + D-Alanyl-D-alanine + H+ + phosphate  (cytoplasm)
   MetaNetX MNXR614

4. Argininosuccinate Lyase, EC 4.3.2.1
   N(omega)-(L-Arginino)succinate ⇌ L-arginine + Fumarate  (cytoplasm)
   Genes: 1149132.3.1593_25.peg or 1149132.3.91_26.peg
   Rhea 24023; KEGG R01086; MetaNetX MNXR95948

5. Argininosuccinate Synthase, EC 6.3.4.5
   L-aspartate + ATP + L-citrulline → AMP + N(omega)-(L-Arginino)succinate + H+ + Diphosphate  (cytoplasm)
   Genes: 1149132.3.90_23.peg
   Rhea 10935; KEGG R01954; MetaNetX MNXR95949

6. Asparagine Synthase (Glutamine-Hydrolysing), EC 6.3.5.4
   L-aspartate + ATP + L-glutamine + H2O → AMP + L-asparagine + L-glutamate + H+ + Diphosphate  (cytoplasm)
   Genes: 1149132.3.2288_11.peg or 1149132.3.339_11.peg
   Rhea 12231; KEGG R00578; MetaNetX MNXR96059

7. L-Asparagine Amidohydrolase / Cyanoamino Acid Metabolism / Nitrogen Metabolism Ec:3.5.1.1 Ec:3.5.1.38
   L-asparagine + H2O → L-aspartate + Ammonium  (cytoplasm)
   Genes: 1149132.3.667_15.peg
   MetaNetX MNXR81754

8. Aspartate Transaminase, EC 2.6.1.1
   2-Oxoglutarate + L-aspartate ⇌ L-glutamate + Oxaloacetate  (cytoplasm)
   Genes: 1149132.3.1795.peg or 1149132.3.1951.peg or 1149132.3.2056.peg
   Rhea 21827; KEGG R00355; MetaNetX MNXR96079